Streptomycin biosynthesis in Proteus mirabilis HI4320
Subsystem of 529507.6 (emmamglass/ProbioticsAndWomensHealth), a genome-scale metabolic model of Proteus mirabilis HI4320. It holds 5 reactions and 13 genes.
The model file names no subsystems; reactions are grouped by the subsystem or pathway that their identifiers have in BiGG, VMH, KEGG or MetaCyc, so a group may be only a fragment of its pathway.
Identifiers like upv:EJN92_03410 are KEGG genes, often of other species, which seem to stand in for this genome's matching genes.

reaction | equation | compartment | EC | gene rule | PMID
rxn34232_c: Hexokinase | ATP + D-Glucose ⇌ D-glucose-6-phosphate + ADP + H+ | cytosol | 2.7.1.1, 2.7.1.2 | upv:EJN92_03410 or pbh:AAW51_3022 or pve:UC34_05890 or myl:C3E77_01360 or caba:SBC2_11180 or brh:RBRH_01407 or pmo:Pmob_0855 or clt:CM240_0580 | -
rxn28001_c: Myo-Inositol-1(Or 4)-Monophosphatase | Inositol 3-phosphate + H2O → Phosphate + L-Inositol | cytosol | 3.1.3.25 | pmr:PMI1863 | -
rxn33715_c: Dttp:Alpha-D-Glucose-1-Phosphate Thymidylyltransferase | Glucose-1-phosphate + TTP ⇌ PPi + dTDPglucose | cytosol | 2.7.7.24 | pvl:AOB99_01025 | -
rxn33182_c: Dtdp-Glucose 4,6-Dehydratase | dTDPglucose → dTDP-4-oxo-6-deoxy-D-glucose + H2O | cytosol | 4.2.1.46 | pmr:PMI3320 or hma:rrnAC2178 | -
rxn02000_c: dTDP-4-dehydro-6-deoxy-D-glucose 3,5-epimerase | dTDP-4-oxo-6-deoxy-D-glucose ⇌ dTDP-4-oxo-L-rhamnose | cytosol | 5.1.3.13 | plim:PHILAsVB114_06635 | -

Genes: upv:EJN92_03410, pbh:AAW51_3022, pve:UC34_05890, myl:C3E77_01360, caba:SBC2_11180, brh:RBRH_01407, pmo:Pmob_0855, clt:CM240_0580, pmr:PMI1863, pmr:PMI3320, hma:rrnAC2178, plim:PHILAsVB114_06635, pvl:AOB99_01025